EMBL GEMs Enterococcus dispar ATCC 51266: Glyoxylate Metabolism
Organism: Enterococcus dispar ATCC 51266
3 reactions and 2 genes.
The model file names no subsystems; reactions are grouped by the subsystem or pathway that their identifiers have in BiGG, VMH, KEGG or MetaCyc, so a group may be only a fragment of its pathway.

1. Glycerate kinase (GLYCK), EC 2.7.1.31
   ATP + (R)-Glycerate -> 3-Phospho-D-glycerate + ADP + H+  (cytosol)
   Genes: RK01_RS00600 [WP_016171353_1]

2. Glycolate dehydrogenase (NAD) (GLYCLTDx), EC 1.1.1.79
   Glyoxylate + H+ + NADH -> Glycolate + NAD+  (cytosol)
   Genes: RK01_RS05940 [WP_016172383_1]

3. Glycolate dehydrogenase (NADP) (GLYCLTDy), EC 1.1.1.79
   Glyoxylate + H+ + NADPH -> Glycolate + NADP+  (cytosol)
   Genes: RK01_RS05940 [WP_016172383_1]